bin_155 (David-Lee86/min-com-choc): tetrahydrofolate biosynthesis
Organism: an organism or community that the file does not name
3 reactions and 4 genes.

1. 2-Amino-4-hydroxy-6-hydroxymethyl-7,8-dihydropteridine-
   (7,8-dihydropterin-6-yl)methyl diphosphate + 4-aminobenzoate => 7,8-dihydropteroate + diphosphate  (cytosol)

2. 7,8-dihydropteroate:L-glutamate ligase (ADP-forming)
   L-glutamate + 7,8-dihydropteroate + ATP => H+ + 7,8-dihydrofolate monoglutamate + phosphate + ADP  (cytosol)
   Genes: (bin_155_contig853_2997_3425_+) or (bin_155_contig853_3600_3749_+) or (bin_155_contig474_3487_3681_+)

3. 5,6,7,8-Tetrahydrofolate:NADP+ oxidoreductase
   a 7,8-dihydrofolate + NADPH + H+ => a tetrahydrofolate + NADP+  (cytosol)
   Genes: bin_155_contig127_57_182_-

Genes: bin_155_contig853_2997_3425_+, bin_155_contig853_3600_3749_+, bin_155_contig474_3487_3681_+, bin_155_contig127_57_182_-